Propanoate metabolism in an organism or community that the file does not name
Subsystem of SRR9220076.asm1 (Gibbons-Lab/2021_microbiome_course_data), a genome-scale metabolic model of an organism or community that the file does not name. It holds 5 reactions and 3 genes.
The model file names no subsystems; reactions are grouped by the subsystem or pathway that their identifiers have in BiGG, VMH, KEGG or MetaCyc, so a group may be only a fragment of its pathway.

1. Acetyl-CoA synthase (propionate), EC 6.2.1.17
   ATP + CoA + Propionate (n-C3:0) => AMP + Propanoyl-CoA + Diphosphate  (cytosol)
   Genes: k141_138_63 or k141_7_101

2. PACPT_1
   CoA + Propionyladenylate <=> AMP + Propanoyl-CoA  (cytosol)
   Genes: k141_138_63

3. Propionyl-CoA carboxylase, EC 6.4.1.3
   ATP + Bicarbonate + Propanoyl-CoA => ADP + H+ + (S)-Methylmalonyl-CoA + Phosphate  (cytosol)
   Genes: k141_33_60

4. APAT_1
   ATP + Propionate (n-C3:0) <=> Propionyladenylate + Diphosphate  (cytosol)
   Genes: k141_138_63

5. (S)-Methylmalonate semialdehyde:NAD+ oxidoreductase (CoA-propanoylating), EC 1.2.1.27
   CoA + (S)-Methylmalonate semialdehyde + NAD+ => CO2 + NADH + Propanoyl-CoA  (cytosol)